purine deoxyribonucleosides salvage in an organism or community that the file does not name
Subsystem of filtered-Reactions.tbl (DriesClose/Validation-PaRMMoSaHN), a genome-scale metabolic model of an organism or community that the file does not name. It holds 13 reactions and 1 gene.

- ATP + 2'-Deoxy-5-hydroxymethylcytidine-5'-diphosphate ⇌ ADP + 2'-Deoxy-5-hydroxymethylcytidine-5'-triphosphate in the cytosol. ATP:2'-deoxy-5-hydroxymethylcytidine-5'-diphosphate phosphotransferase (EC 2.7.4.6), encoded by NOEMGP_16245.
- ATP + UDP ⇌ ADP + UTP in the cytosol. ATP:UDP phosphotransferase (EC 2.7.4.6), encoded by NOEMGP_16245.
- ATP + GDP ⇌ ADP + GTP in the cytosol. ATP:GDP phosphotransferase (EC 2.7.4.6), encoded by NOEMGP_16245.
- ATP + NDP ⇌ ADP + NTP in the cytosol. ATP:nucleoside-diphosphate phosphotransferase (EC 2.7.4.6), encoded by NOEMGP_16245.
- ATP + CDP ⇌ ADP + CTP in the cytosol. ATP:CDP phosphotransferase (EC 2.7.4.6), encoded by NOEMGP_16245.
- ATP + IDP ⇌ ADP + ITP in the cytosol. ATP:IDP phosphotransferase (EC 2.7.4.6), encoded by NOEMGP_16245.
- H+ + ATP + dAMP ⇌ ADP + dADP in the cytosol. ATP:dAMP phosphotransferase (EC 2.7.4.3), encoded by NOEMGP_16245.
- ATP + dADP ⇌ ADP + dATP in the cytosol. ATP:dADP phosphotransferase (EC 2.7.4.6), encoded by NOEMGP_16245.
- ATP + dGDP ⇌ ADP + dGTP in the cytosol. ATP:dGDP phosphotransferase (EC 2.7.4.6), encoded by NOEMGP_16245.
- ATP + dTDP ⇌ ADP + TTP in the cytosol. ATP:dTDP phosphotransferase (EC 2.7.4.6), encoded by NOEMGP_16245.
- ATP + dCDP ⇌ ADP + dCTP in the cytosol. ATP:dCDP phosphotransferase (EC 2.7.4.6), encoded by NOEMGP_16245.
- ATP + dUDP ⇌ ADP + dUTP in the cytosol. ATP:dUDP phosphotransferase (EC 2.7.4.6), encoded by NOEMGP_16245.
- ATP + dIDP ⇌ ADP + dITP in the cytosol. ATP:dIDP phosphotransferase (EC 2.7.4.6), encoded by NOEMGP_16245.